AGORA2 Streptococcus pneumoniae ATCC 700669: Urea cycle
Organism: Streptococcus pneumoniae ATCC 700669
3 reactions and 2 genes.

1. L-Glutamate 5-Semialdehyde Dehydratase (Spontaneous) (G5SADs)
   L-Glutamate 5-semialdehyde → 1-Pyrroline-5-carboxylate + Water + proton  (cytosol)

2. ornithine carbamoyltransferase (OCBT), EC 2.1.3.3
   Carbamoyl phosphate + Ornithine ⇌ L-citrulline + proton + hydrogenphosphate  (cytosol)
   Genes: 561276.4.2287_21.peg

3. Spermidine Synthase (SPMS), EC 2.5.1.16
   S-Adenosylmethioninamine + Putrescine → 5-Methylthioadenosine + proton + Spermidine  (cytosol)
   Genes: SPN23F_RS04290

Genes: 561276.4.2287_21.peg, SPN23F_RS04290